AGORA2 Bacillus thuringiensis serovar pakistani str T13001: genome-scale metabolic model of Bacillus thuringiensis serovar pakistani str T13001 (version 2.01)
AGORA2 reconstructs the metabolism of human-associated microbes: drafts from KBase/ModelSEED refined with the DEMETER pipeline (Heinken et al. 2023, PMID 36658342).

The model has 1537 reactions, 1276 metabolites and 1229 genes. Metabolites by compartment: cytosol 1116, extracellular space 160.

Subsystems (reactions, genes):
- Glycerophospholipid metabolism: 191, 36
- Transport, extracellular: 182, 230
- Exchange/demand reaction: 179, 122
- Fatty acid synthesis: 124, 24
- Cell wall biosynthesis: 75, 40
- Nucleotide interconversion: 71, 50
- Valine, leucine, and isoleucine metabolism: 42, 48
- Arginine and proline metabolism: 35, 41
- Glycolysis/gluconeogenesis: 33, 39
- Methionine and cysteine metabolism: 28, 34
- Reactions with no subsystem: 26, 57
- Citric acid cycle: 24, 24
- Folate metabolism: 24, 21
- Starch and sucrose metabolism: 23, 9
- Ubiquinone and other terpenoid-quinone biosynthesis: 21, 10
- Pyrimidine synthesis: 21, 18
- Glycine, serine, alanine, and threonine metabolism: 20, 26
- Pentose phosphate pathway: 19, 19
- Peptide metabolism: 18, 7
- Pyruvate metabolism: 17, 27
- Histidine metabolism: 17, 19
- Biotin metabolism: 15, 8
- Thiamine metabolism: 15, 18
- NAD metabolism: 15, 15
- Terpenoid backbone biosynthesis: 14, 11
- Butanoate metabolism: 13, 20
- Tryptophan metabolism: 13, 21
- Vitamin B2 metabolism: 13, 17
- Pyrimidine catabolism: 13, 10
- Glutamate metabolism: 12, 16
- Phenylalanine metabolism: 12, 23
- Glyoxylate and dicarboxylate metabolism: 11, 16
- Vitamin B12 metabolism: 11, 8
- Aminosugar metabolism: 11, 16
- CoA synthesis: 11, 15
- Purine synthesis: 11, 11
- Alanine and aspartate metabolism: 11, 25
- Heme synthesis: 10, 13
- Lysine metabolism: 9, 11
- Purine catabolism: 9, 15
- Propanoate metabolism: 9, 16
- Fatty acid oxidation: 9, 10
- Drug metabolism: 8, 8
- Urea cycle: 7, 9
- Sulfur metabolism: 6, 9
- Fructose and mannose metabolism: 5, 5
- Unassigned: 5, 10
- Tyrosine metabolism: 4, 13
- Vitamin B6 metabolism: 4, 5
- Beta-alanine metabolism: 4, 3
- Nucleotide salvage pathway: 4, 5
- Tetrahydrobiopterin metabolism: 4, 5
- Cholesterol metabolism: 4, 5
- Galactose metabolism: 4, 9
- Pentose and glucuronate interconversions: 3, 5
- Inositol phosphate metabolism: 3, 1
- ROS detoxification: 3, 15
- Aminobenzoate degradation: 2, 3
- Glutathione metabolism: 2, 7
- Oxidative phosphorylation: 2, 5
- Nucleotide sugar metabolism: 2, 5
- tRNA Charging: 2, 2
- Lipopolysaccharide biosynthesis: 2, 3
- Ascorbate and aldarate metabolism: 2, 1
- Biosynthesis of siderophore group nonribosomal peptides: 2, 6
- Nitrogen metabolism: 2, 1
- Naphthalene degradation: 2, 3
- Benzoate degradation: 1, 2
- Carbon fixation pathways in prokaryotes: 1, 1
- Phosphonate and phosphinate metabolism: 1, 1
- Miscellaneous: 1, 5
- Selenoamino acid metabolism: 1, 1
- Squalene and cholesterol synthesis: 1, 1
- Aminophosphonate metabolism: 1, 1
- Lipoate metabolism: 1, 1
- Methane metabolism: 1, 1
- Plant polysaccharide degradation: 1, 1
- Zeatin biosynthesis: 1, 1
- Others: 1, 1